coumarins biosynthesis (engineered) in an organism or community that the file does not name
Subsystem of GCA_013304445.1 (dienerlab/2026_strain_course), a genome-scale metabolic model of an organism or community that the file does not name. It holds 3 reactions and 1 gene.

1. L-phenylalanine ammonia-lyase (trans-cinnamate-forming), EC 4.3.1.23, 4.3.1.25
   L-Phenylalanine -> NH3 + (E)-Cinnamate  (cytosol)
   Genes: JAAITA010000003_1_211

2. L-tyrosine ammonia-lyase (trans-p-hydroxycinnamate-forming), EC 4.3.1.23, 4.3.1.25
   L-Tyrosine -> NH3 + 4-Coumarate  (cytosol)
   Genes: JAAITA010000003_1_211

3. 3,4-Dihydroxy-L-phenylalanine ammonia-lyase, EC 4.3.1.23, 4.3.1.25
   L-Dopa -> NH3 + Caffeate  (cytosol)
   Genes: JAAITA010000003_1_211